MegaModel for ASV00099;seqs=297837;samples=574 from 1 members (ModelSEED/MicrobiomeNotebooks): Bile acid metabolism
Organism: Dorea longicatena DSM 13814
4 reactions and 1 gene.
The model file names no subsystems; reactions are grouped by the subsystem or pathway that their identifiers have in BiGG, VMH, KEGG or MetaCyc, so a group may be only a fragment of its pathway.

- glycochenodeoxycholate + H2O → chenodeoxycholate + Glycine + H+ in the extracellular space. Glycochenodeoxycholate hydrolysis by bile salt hydrolase (EC 3.5.1.24), encoded by 411462.6.1022.peg.
- glycocholate + H2O → Cholate + Glycine + H+ in the extracellular space. Glycocholate hydrolysis by bile salt hydrolase (EC 3.5.1.24), encoded by 411462.6.1022.peg.
- H2O + taurochenodeoxycholate → chenodeoxycholate + H+ + Taurine in the extracellular space. Taurochenodeoxycholate hydrolysis by bile salt hydrolase (EC 3.5.1.24, EC 3.5.1.74), encoded by 411462.6.1022.peg.
- H2O + taurocholate → Cholate + H+ + Taurine in the extracellular space. Taurocholate hydrolysis by bile salt hydrolase (EC 3.5.1.24), encoded by 411462.6.1022.peg.